One subsystem of Model Exported from COBRA Toolbox (emilpaulitz/PCM), a genome-scale metabolic model of an organism or community that the file does not name: 6 reactions and 9 genes.

reaction | equation | compartment | EC | gene rule | PMID
amylase | H2O, water + Starch, X+5 glucose units -> Maltose + Starch, X+3 glucose units | chloroplast | 3.2.1.1, 3.2.1.2 | (ATShahdara_1G62370 and ATShahdara_3G33180) or (ATShahdara_1G62370 and ATShahdara_4G10560) or (ATShahdara_1G62370 and At2g32290) or (ATShahdara_1G62370 and At4g15210) or (ATShahdara_1G62370 and At4g17090) or (ATShahdara_1G62370 and At5g18670) | -
disproportionating enzyme | Maltose + Starch, X+1 glucose units -> Glucose + Starch, X+2 glucose units | chloroplast | 2.4.1.25 | ATShahdara_5G63350 | -
disproportionating enzyme | Maltose + Starch, X+2 glucose units -> Glucose + Starch, X+3 glucose units | chloroplast | 2.4.1.25 | ATShahdara_5G63350 | -
amylase | H2O, water + Starch, X+3 glucose units -> Maltose + Starch, X+1 glucose units | chloroplast | 3.2.1.1, 3.2.1.2 | (ATShahdara_1G62370 and ATShahdara_3G33180) or (ATShahdara_1G62370 and ATShahdara_4G10560) or (ATShahdara_1G62370 and At2g32290) or (ATShahdara_1G62370 and At4g15210) or (ATShahdara_1G62370 and At4g17090) or (ATShahdara_1G62370 and At5g18670) | -
disproportionating enzyme | 2 Starch, X+3 glucose units -> Glucose + Starch, X+5 glucose units | chloroplast | 2.4.1.25 | ATShahdara_5G63350 | -
(starch) phosphorylase | Orthophosphate + Starch, X+2 glucose units -> Glucose 1-phosphate + Starch, X+1 glucose units | chloroplast | 3.2.1.1, 2.4.1.1 | ATShahdara_1G62370 and At3g46970 | -

Genes: ATShahdara_1G62370, ATShahdara_3G33180, ATShahdara_4G10560, At2g32290, At4g15210, At4g17090, At5g18670, ATShahdara_5G63350, At3g46970

Subsystem: starch degradation